# Vancomycin resistance - Pseudarthrobacter sp. L1SW
KEGG pathway psls01502
Organism: Pseudarthrobacter sp. L1SW (Prokaryotes > Bacteria > Actinomycetota > Pseudarthrobacter)
Projected from a reference pathway through KEGG orthologs, so not all of it need apply to this organism.
Only part of this genome's gene assignments is listed here.
Class: Human Diseases > Drug resistance: antimicrobial

Vancomycin (VCM) is a glycopeptide antibiotic agent that inhibits the synthesis of peptidolgycan in the production of bacterial cell walls. It is active in most Gram-positive bacteria and acts by binding to the D-Ala-D-Ala C-terminus of pentapeptide, thus blocking the addition of subunits to the peptidoglycan backbone. The resistance to VCM was first described among enterococci in the late 1980s in Europe. Subsequently, vancomycin-resistant enteococci (VRE) have been observed in many countries. The genes encoding resistance are carried on plasmids that can tranfer themselves from cell to cell and on tranponsons that can jump from plamids to the chromosome. Up to now, at least six resistance operon types are characterized, namely VanA, VanB, VanC, VanD, VanE and VanG. The VanA and VanB operons are detected on plasmids or in the chromosome, whereas the rest are found in the chromosome. In addition, Streptomyces, which is non-pathogenic, non-glycopeptide-producing actinomycete, also shows high-level resistance to VCM. In Streptomyces, novel genes (vanK and vanJ) are characterized with no counterparts found in the resistance clusters of pathogenic bacteria. The expression of vancomycin resistance pathway is induced by the VanS-VanR two component system, and D-Ala-D-Lac or D-Ala-D-Ser dipsipeptides are formed in place of D-Ala-D-Ala dipeptide. Thus, VCM cannot bind to pentadepsipeptide[D-Lac] or pentadepsipeptide[D-Ser]. The D-Ala-D-Lac variation shows high levels of resistance to VCM, especially in VanA type, wheras the D-Ala-D-Ser variation shows low levels of resistance. The modified pepidoglycan can interact with cross-linking enzymes (PBPs), thus cell wall is successfully formed.

[Genes]
mraY (KTR40_07520): (GenBank) phospho-N-acetylmuramoyl-pentapeptide-transferase [K01000; EC 2.7.8.13]
alr (KTR40_13005): (GenBank) alanine racemase [K01775; EC 5.1.1.1]
KTR40_11215: D-alanine--D-alanine ligase [K01921; EC 6.3.2.4]
KTR40_07515: UDP-N-acetylmuramoyl-tripeptide--D-alanyl-D-alanine ligase [K01929; EC 6.3.2.10]
murG (KTR40_07535): (GenBank) undecaprenyldiphospho-muramoylpentapeptide beta-N-acetylglucosaminyltransferase [K02563; EC 2.4.1.227]
KTR40_13075: M15 family metallopeptidase [K07260; EC 3.4.17.14]
